One carbon pool by folate in Vibrio mimicus MB451
Subsystem of 675806.3 (emmamglass/ProbioticsAndWomensHealth), a genome-scale metabolic model of Vibrio mimicus MB451. It holds 15 reactions and 16 genes.
The model file names no subsystems; reactions are grouped by the subsystem or pathway that their identifiers have in BiGG, VMH, KEGG or MetaCyc, so a group may be only a fragment of its pathway.
The model names genes by KEGG entries, such as vmi:AL543_05655. These are probably homologs, not this organism's own genes.

- 5-Formyltetrahydrofolate + H+ => H2O + 5-10-Methenyltetrahydrofolate in the cytosol. RXN-6321 (EC 2.1.2.10), encoded by vmi:AL543_05655 or mym:A176_000558.
- Tetrahydrofolate + N-Formyl-GAR + 2 H+ <=> 5-10-Methenyltetrahydrofolate + GAR + H2O in the cytosol. N2-Formyl-N1-(5-phospho-D-ribosyl)glycinamide formyltransferase (EC 2.1.2.2), encoded by vcl:VCLMA_A1075 or vmi:AL543_20460.
- H+ + 10-Formyltetrahydrofolate <=> H2O + 5-10-Methenyltetrahydrofolate in the cytosol. Methenyltetrahydrofolate Cyclohydrolase (EC 3.5.4.9), encoded by vmi:AL543_19035.
- NADPH + 5-10-Methenyltetrahydrofolate <=> NADP + 5-10-Methylenetetrahydrofolate in the cytosol. Methylenetetrahydrofolate Dehydrogenase (Nadp+) (EC 1.5.1.5), encoded by vmi:AL543_19035.
- NADH + H+ + 5-10-Methylenetetrahydrofolate <=> 5-Methyltetrahydrofolate + NAD in the cytosol. 5-Methyltetrahydrofolate:Nad+ Oxidoreductase (EC 1.5.1.20), encoded by bbar:RHAL1_02630 or vmi:AL543_08265.
- NADPH + H+ + 5-10-Methylenetetrahydrofolate <=> NADP + 5-Methyltetrahydrofolate in the cytosol. 5,10-methylenetetrahydrofolate reductase (FADH)-(NADP) (EC 1.5.1.20), encoded by bbar:RHAL1_02630 or vmi:AL543_08265.
- ATP + 5-Formyltetrahydrofolate => ADP + Phosphate + 5-10-Methenyltetrahydrofolate in the cytosol. 5-Formyltetrahydrofolate Cyclo-Ligase (EC 6.3.3.2), encoded by vmi:AL543_07210.
- L-Methionyl-tRNA + 10-Formyltetrahydrofolate <=> N-Formylmethionyl-tRNA + H+ + Tetrahydrofolate in the cytosol. 10-Formyltetrahydrofolate:L-methionyl-tRNA N-formyltransferase (EC 2.1.2.9), encoded by tmr:Tmar_0918 or mms:mma_0748 or vcm:VCM66_0045 or ean:Eab7_1776.
- Folate + 2 NADPH + 2 H+ <=> 2 NADP + Tetrahydrofolate in the cytosol. 5,6,7,8-Tetrahydrofolate:Nadp+ Oxidoreductase (EC 1.5.1.3), encoded by this:HZT40_08735 or nml:Namu_2811 or vmi:AL543_11395.
- NADP + Tetrahydrofolate <=> NADPH + H+ + Dihydrofolate in the cytosol. 5,6,7,8-tetrahydrofolate:NADP+ oxidoreductase (EC 1.5.1.3), encoded by this:HZT40_08735 or nml:Namu_2811 or vmi:AL543_11395.
- NAD + Dihydrofolate <=> NADH + H+ + Folate in the cytosol. Dihydrofolate:NAD+ oxidoreductase (EC 1.5.1.3), encoded by this:HZT40_08735 or nml:Namu_2811 or vmi:AL543_11395.
- 2 NAD + Tetrahydrofolate <=> 2 NADH + 2 H+ + Folate in the cytosol. 5,6,7,8-Tetrahydrofolate:NAD+ oxidoreductase (EC 1.5.1.3), encoded by this:HZT40_08735 or nml:Namu_2811 or vmi:AL543_11395.
- NADP + Dihydrofolate <=> NADPH + H+ + Folate in the cytosol. Dihydrofolate:NADP+ oxidoreductase (EC 1.5.1.3), encoded by this:HZT40_08735 or nml:Namu_2811 or vmi:AL543_11395.
- NADH + H+ + Dihydrofolate <=> NAD + Tetrahydrofolate in the cytosol. 5,6,7,8-Tetrahydrofolate:NAD+ oxidoreductase (EC 1.5.1.3), encoded by this:HZT40_08735 or nml:Namu_2811 or vmi:AL543_11395.
- ATP + Formate + Tetrahydrofolate <=> ADP + Phosphate + 10-Formyltetrahydrofolate in the cytosol. Formate--Tetrahydrofolate Ligase (EC 6.3.4.3), encoded by vmi:AL543_04065.

Genes: vcl:VCLMA_A1075, vmi:AL543_20460, tmr:Tmar_0918, mms:mma_0748, vcm:VCM66_0045, ean:Eab7_1776, vmi:AL543_05655, mym:A176_000558, this:HZT40_08735, nml:Namu_2811, vmi:AL543_11395, bbar:RHAL1_02630, vmi:AL543_08265, vmi:AL543_19035, vmi:AL543_04065, vmi:AL543_07210